Pathway: Biosynthesis of various antibiotics - Burkholderia mallei FMH 23344
KEGG pathway bmaf00998
Organism: Burkholderia mallei FMH 23344 (Prokaryotes > Bacteria > Betaproteobacteria > Burkholderia)
Projected from a reference pathway through KEGG orthologs, so not all of it need apply to this organism.
Class: Metabolism > Biosynthesis of other secondary metabolites

[Reactions]
- Anthraniloyl-CoA => 2-Methylquinolin-4-ol. Anthraniloyl-CoA + 2 Malonyl-CoA <=> 2-Methylquinolin-4-ol + 3 CO2 + 3 CoA (R12049, EC 2.3.1.-). Catalysed by acyl carrier protein: DM51_2496, acpP (DM51_322).
- Phosphoenolpyruvate <=> 3-Phosphonopyruvate (R00661, EC 5.4.2.9). Catalysed by phosphoenolpyruvate phosphomutase: aepX (DM51_3461).
- 3-Phosphonopyruvate => Phosphonoacetaldehyde. 3-Phosphonopyruvate <=> Phosphonoacetaldehyde + CO2 (R04053, EC 4.1.1.82). Catalysed by phosphonopyruvate decarboxylase: aepY (DM51_3462).
